Biosynthesis of secondary metabolites - Strigops habroptila (Kakapo) (part 1 of 3)
KEGG pathway shab01110
Organism: Strigops habroptila (Kakapo) (Eukaryotes > Animals > Birds > Psittaciformes)
Genes are placed on KEGG's reference pathway by orthology. The organism may not use every step.
Class: Pathway map

[Heme biosynthesis, animals and fungi, glycine => heme (module M00868, complete in this genome)]
(1) Glycine <=> 5-Aminolevulinate. Succinyl-CoA + Glycine <=> 5-Aminolevulinate + CoA + CO2 (R00830, EC 2.3.1.37). Catalysed by 5-aminolevulinate synthase: 115602885, ALAS1 (115614880).
(2) 5-Aminolevulinate <=> Porphobilinogen. 2 5-Aminolevulinate <=> Porphobilinogen + 2 H2O (R00036, EC 4.2.1.24). Catalysed by porphobilinogen synthase: ALAD (115617026).
(3) Porphobilinogen <=> Hydroxymethylbilane. 4 Porphobilinogen + H2O <=> Hydroxymethylbilane + 4 Ammonia (R00084, EC 2.5.1.61). Catalysed by hydroxymethylbilane synthase: HMBS (115616407).
(4) Hydroxymethylbilane <=> Uroporphyrinogen III. Hydroxymethylbilane <=> Uroporphyrinogen III + H2O (R03165, EC 4.2.1.75). Catalysed by uroporphyrinogen-III synthase: UROS (115607954).
(5) Uroporphyrinogen III <=> Coproporphyrinogen III. Uroporphyrinogen III <=> Coproporphyrinogen III + 4 CO2 (R03197, EC 4.1.1.37). Catalysed by uroporphyrinogen decarboxylase: UROD (115611504).
(6) Coproporphyrinogen III <=> Protoporphyrinogen IX. Coproporphyrinogen III + Oxygen <=> Protoporphyrinogen IX + 2 CO2 + 2 H2O (R03220, EC 1.3.3.3). Catalysed by coproporphyrinogen III oxidase: CPOX (115601989).
(7) Protoporphyrinogen IX <=> Protoporphyrin. Protoporphyrinogen IX + 3 Oxygen <=> Protoporphyrin + 3 Hydrogen peroxide (R03222, EC 1.3.3.4). Catalysed by protoporphyrinogen/coproporphyrinogen III oxidase: PPOX (115602643).
(8) Protoporphyrin <=> Heme. Protoporphyrin + Fe2+ <=> Heme + 2 H+ (R00310, EC 4.98.1.1). Catalysed by protoporphyrin/coproporphyrin ferrochelatase: FECH (115603194).

[C5 isoprenoid biosynthesis, mevalonate pathway (module M00095, complete in this genome)]
(1) Acetyl-CoA <=> Acetoacetyl-CoA. 2 Acetyl-CoA <=> CoA + Acetoacetyl-CoA (R00238, EC 2.3.1.16, 2.3.1.9). Catalysed by acetyl-CoA C-acetyltransferase: ACAT1 (115602312), ACAT2 (115613425); acetyl-CoA acyltransferase 2: ACAA2 (115601130); acetyl-CoA acyltransferase: HADHB (115609414); acetyl-CoA acyltransferase 1: ACAA1 (115609410).
(2) Acetoacetyl-CoA + Acetyl-CoA <=> (S)-3-Hydroxy-3-methylglutaryl-CoA. (S)-3-Hydroxy-3-methylglutaryl-CoA + CoA <=> Acetyl-CoA + H2O + Acetoacetyl-CoA (R01978, EC 2.3.3.10). Catalysed by hydroxymethylglutaryl-CoA synthase: HMGCS2 (115611548), HMGCS1 (115619668).
(3) (S)-3-Hydroxy-3-methylglutaryl-CoA <=> (R)-Mevalonate. (R)-Mevalonate + CoA + 2 NADP+ <=> (S)-3-Hydroxy-3-methylglutaryl-CoA + 2 NADPH + 2 H+ (R02082, EC 1.1.1.34). Catalysed by hydroxymethylglutaryl-CoA reductase (NADPH): HMGCR (115619708).
(4) (R)-Mevalonate <=> (R)-5-Phosphomevalonate. ATP + (R)-Mevalonate <=> ADP + (R)-5-Phosphomevalonate (R02245, EC 2.7.1.36). Catalysed by mevalonate kinase: MVK (115614539).
(5) (R)-5-Phosphomevalonate <=> (R)-5-Diphosphomevalonate. ATP + (R)-5-Phosphomevalonate <=> ADP + (R)-5-Diphosphomevalonate (R03245, EC 2.7.4.2). Catalysed by phosphomevalonate kinase: PMVK (115602569).
(6) (R)-5-Diphosphomevalonate <=> Isopentenyl diphosphate. ATP + (R)-5-Diphosphomevalonate <=> ADP + Orthophosphate + Isopentenyl diphosphate + CO2 (R01121, EC 4.1.1.33). Catalysed by diphosphomevalonate decarboxylase: MVD (115619570).
(7) Isopentenyl diphosphate <=> Dimethylallyl diphosphate (R01123, EC 5.3.3.2). Catalysed by isopentenyl-diphosphate Delta-isomerase: IDI1 (115612965).

[C10-C20 isoprenoid biosynthesis, non-plant eukaryotes (module M00367, complete in this genome)]
(1) Dimethylallyl diphosphate + Isopentenyl diphosphate <=> Geranyl diphosphate. Dimethylallyl diphosphate + Isopentenyl diphosphate <=> Diphosphate + Geranyl diphosphate (R01658, EC 2.5.1.1). Catalysed by farnesyl diphosphate synthase: FDPS (115602551); geranylgeranyl diphosphate synthase, type III: GGPS1 (115613554).
(2) Geranyl diphosphate + Isopentenyl diphosphate <=> trans,trans-Farnesyl diphosphate. Geranyl diphosphate + Isopentenyl diphosphate <=> Diphosphate + trans,trans-Farnesyl diphosphate (R02003, EC 2.5.1.10). Catalysed by farnesyl diphosphate synthase: FDPS; geranylgeranyl diphosphate synthase, type III: GGPS1.
(3) trans,trans-Farnesyl diphosphate + Isopentenyl diphosphate <=> Geranylgeranyl diphosphate. trans,trans-Farnesyl diphosphate + Isopentenyl diphosphate <=> Diphosphate + Geranylgeranyl diphosphate (R02061, EC 2.5.1.29). Catalysed by geranylgeranyl diphosphate synthase, type III: GGPS1.

[Ergocalciferol biosynthesis, FPP => ergosterol/ergocalciferol (module M00102, partly present)]
(1) trans,trans-Farnesyl diphosphate <=> Presqualene diphosphate. 2 trans,trans-Farnesyl diphosphate <=> Diphosphate + Presqualene diphosphate (R00702, EC 2.5.1.21). Catalysed by farnesyl-diphosphate farnesyltransferase: FDFT1 (115610071).
(2) Presqualene diphosphate <=> Squalene. Presqualene diphosphate + NADPH + H+ <=> Diphosphate + Squalene + NADP+ (R02872, EC 2.5.1.21). Catalysed by farnesyl-diphosphate farnesyltransferase: FDFT1.
(3) Squalene <=> (S)-2,3-Epoxysqualene. Squalene + Oxygen + [Reduced NADPH---hemoprotein reductase] <=> (S)-2,3-Epoxysqualene + [Oxidized NADPH---hemoprotein reductase] + H2O (R02874, EC 1.14.14.17). Catalysed by squalene monooxygenase: SQLE (115618879).
(4) (S)-2,3-Epoxysqualene <=> Lanosterol (R03199, EC 5.4.99.7). Catalysed by lanosterol synthase: LSS (115609105).
(5) Lanosterol <=> 4,4-Dimethyl-5alpha-cholesta-8,14,24-trien-3beta-ol. Lanosterol + 3 [Reduced NADPH---hemoprotein reductase] + 3 Oxygen <=> 4,4-Dimethyl-5alpha-cholesta-8,14,24-trien-3beta-ol + Formate + 3 [Oxidized NADPH---hemoprotein reductase] + 4 H2O (R05640, EC 1.14.14.154). Catalysed by sterol 14alpha-demethylase: 115612977.
(6) 4,4-Dimethyl-5alpha-cholesta-8,14,24-trien-3beta-ol <=> 14-Demethyllanosterol. 14-Demethyllanosterol + NADP+ <=> 4,4-Dimethyl-5alpha-cholesta-8,14,24-trien-3beta-ol + NADPH + H+ (R05639, EC 1.3.1.70). Catalysed by Delta14-sterol reductase (lamin-B receptor): LBR (115613612).
(7) 14-Demethyllanosterol <=> 4alpha-Methylzymosterol-4-carboxylate. 14-Demethyllanosterol + 6 Ferrocytochrome b5 + 3 Oxygen + 6 H+ <=> 4alpha-Methylzymosterol-4-carboxylate + 6 Ferricytochrome b5 + 4 H2O (R07509, EC 1.14.18.9). Catalysed by methylsterol monooxygenase: MSMO1 (115610285).
(8) 4alpha-Methylzymosterol-4-carboxylate <=> 3-Keto-4-methylzymosterol. 4alpha-Methylzymosterol-4-carboxylate + NADP+ <=> 3-Keto-4-methylzymosterol + NADPH + H+ + CO2 (R07494, EC 1.1.1.170). Catalysed by sterol-4alpha-carboxylate 3-dehydrogenase (decarboxylating): NSDHL (115613133).
(9) 3-Keto-4-methylzymosterol <=> 4alpha-Methylzymosterol. 3-Keto-4-methylzymosterol + NADPH + H+ <=> 4alpha-Methylzymosterol + NADP+ (R07495, EC 1.1.1.270). Catalysed by 17beta-estradiol 17-dehydrogenase / 3beta-hydroxysteroid 3-dehydrogenase: HSD17B7 (115611783).
(10) 4alpha-Methylzymosterol <=> 4alpha-Carboxy-5alpha-cholesta-8,24-dien-3beta-ol. 4alpha-Methylzymosterol + 6 Ferrocytochrome b5 + 3 Oxygen + 6 H+ <=> 4alpha-Carboxy-5alpha-cholesta-8,24-dien-3beta-ol + 6 Ferricytochrome b5 + 4 H2O (R12403, EC 1.14.18.9). Catalysed by methylsterol monooxygenase: MSMO1.
(11) 4alpha-Carboxy-5alpha-cholesta-8,24-dien-3beta-ol <=> Zymosterone. 4alpha-Carboxy-5alpha-cholesta-8,24-dien-3beta-ol + NADP+ <=> Zymosterone + NADPH + H+ + CO2 (R12404, EC 1.1.1.170). Catalysed by sterol-4alpha-carboxylate 3-dehydrogenase (decarboxylating): NSDHL.
(12) Zymosterone <=> Zymosterol. Zymosterone + NADPH + H+ <=> Zymosterol + NADP+ (R12405, EC 1.1.1.270). Catalysed by 17beta-estradiol 17-dehydrogenase / 3beta-hydroxysteroid 3-dehydrogenase: HSD17B7.
(13) Zymosterol <=> Fecosterol. Reaction R04427. No gene is listed for this step.
(14) Fecosterol => Episterol. Reaction R07497. No gene is listed for this step.
(15) Episterol <=> 5-Dehydroepisterol. Episterol + 2 Ferrocytochrome b5 + Oxygen + 2 H+ <=> 5-Dehydroepisterol + 2 Ferricytochrome b5 + 2 H2O (R07491, EC 1.14.19.20). Catalysed by Delta7-sterol 5-desaturase: SC5D (115616257).
(16) 5-Dehydroepisterol <=> Ergosta-5,7,22,24(28)-tetraen-3beta-ol. Reaction R07506. No gene is listed for this step.
(17) Ergosta-5,7,22,24(28)-tetraen-3beta-ol <=> Ergosterol. Reaction R05641. No gene is listed for this step.
(18) Ergosterol => Vitamin D2. Ergosterol + hn <=> Vitamin D2 (R03677). Non-enzymatic.

[Photorespiration (module M00532, partly present)]
(1) D-Ribulose 1,5-bisphosphate <=> 2-Phosphoglycolate + 3-Phospho-D-glycerate. Reaction R03140. No gene is listed for this step.
(2) 2-Phosphoglycolate <=> Glycolate. 2-Phosphoglycolate + H2O <=> Glycolate + Orthophosphate (R01334, EC 3.1.3.18). Catalysed by phosphoglycolate phosphatase: PGP (115606307).
(3) Glycolate + Oxygen <=> Glyoxylate + Hydrogen peroxide (R00475, EC 1.1.3.15). Catalysed by (S)-2-hydroxy-acid oxidase: HAO2 (115601669), HAO1 (115610002).
(4) Hydrogen peroxide <=> Oxygen. 2 Hydrogen peroxide <=> Oxygen + 2 H2O (R00009, EC 1.11.1.6). Catalysed by catalase: CAT (115606104).
(5) From the product of step 3: Glyoxylate + L-Glutamate <=> 2-Oxoglutarate + Glycine. Glycine + 2-Oxoglutarate <=> Glyoxylate + L-Glutamate (R00372, EC 2.6.1.44). Catalysed by alanine-glyoxylate transaminase / (R)-3-amino-2-methylpropionate-pyruvate transaminase: AGXT2 (115619650); alanine-glyoxylate transaminase / serine-glyoxylate transaminase / serine-pyruvate transaminase: AGXT (115611330).
* Alternative to step 5: Glyoxylate => Glycine. L-Alanine + Glyoxylate <=> Pyruvate + Glycine (R00369, EC 2.6.1.44). Catalysed by alanine-glyoxylate transaminase / (R)-3-amino-2-methylpropionate-pyruvate transaminase: AGXT2; alanine-glyoxylate transaminase / serine-glyoxylate transaminase / serine-pyruvate transaminase: AGXT.
(6) Glycine <=> L-Serine. 5,10-Methylenetetrahydrofolate + Glycine + H2O <=> Tetrahydrofolate + L-Serine (R00945, EC 2.1.2.1). Catalysed by glycine hydroxymethyltransferase: SHMT1 (115606761), SHMT2 (115618731).
(7) L-Serine + Glyoxylate <=> Hydroxypyruvate + Glycine (R00588, EC 2.6.1.45). Catalysed by alanine-glyoxylate transaminase / serine-glyoxylate transaminase / serine-pyruvate transaminase: AGXT.
(8) Hydroxypyruvate <=> D-Glycerate. D-Glycerate + NAD+ <=> Hydroxypyruvate + NADH + H+ (R01388, EC 1.1.1.81). Catalysed by glyoxylate/hydroxypyruvate reductase: GRHPR (115601142). Alternatively: D-Glycerate + NADP+ <=> Hydroxypyruvate + NADPH + H+ (R01392, EC 1.1.1.79, 1.1.1.81). Catalysed by glyoxylate/hydroxypyruvate reductase: GRHPR.
(9) D-Glycerate <=> 3-Phospho-D-glycerate. Reaction R01514. No gene is listed for this step.
(10) From the product of step 7: Glycine <=> Ammonia. Glycine + Tetrahydrofolate + NAD+ <=> 5,10-Methylenetetrahydrofolate + Ammonia + CO2 + NADH + H+ (R01221, EC 1.4.1.27). Catalysed by glycine cleavage system P protein (glycine dehydrogenase): GLDC (115619405); dihydrolipoyl dehydrogenase: DLD (115604840); glycine cleavage system T protein (aminomethyltransferase): AMT (115614213); glycine cleavage system H protein: 115619245, GCSH (115619797).

[Ornithine-ammonia cycle (module M00978, partly present)]
(1) Ammonia <=> L-Glutamine. ATP + L-Glutamate + Ammonia <=> ADP + Orthophosphate + L-Glutamine (R00253, EC 6.3.1.2). Catalysed by glutamine synthetase: GLUL (115611876), 115617083.
(2) L-Glutamine <=> Carbamoyl phosphate. 2 ATP + L-Glutamine + HCO3- + H2O <=> 2 ADP + Orthophosphate + L-Glutamate + Carbamoyl phosphate (R00575, EC 6.3.5.5). Catalysed by carbamoyl-phosphate synthase / aspartate carbamoyltransferase / dihydroorotase: CAD (115609790).
(3) Carbamoyl phosphate <=> L-Citrulline. Carbamoyl phosphate + L-Ornithine <=> Orthophosphate + L-Citrulline (R01398, EC 2.1.3.3). Catalysed by ornithine carbamoyltransferase: OTC (115601979).
(4) L-Citrulline <=> N-(L-Arginino)succinate. ATP + L-Citrulline + L-Aspartate <=> AMP + Diphosphate + N-(L-Arginino)succinate (R01954, EC 6.3.4.5). Catalysed by argininosuccinate synthase: ASS1 (115617094).
(5) N-(L-Arginino)succinate <=> L-Arginine. N-(L-Arginino)succinate <=> Fumarate + L-Arginine (R01086, EC 4.3.2.1). Catalysed by argininosuccinate lyase: 115602110, 115602111.
(6) L-Arginine <=> CO2 + Ammonia. Reaction R13308. No gene is listed for this step.

[Glyoxylate cycle (module M00012, partly present)]
(1) Acetyl-CoA + Oxaloacetate <=> Citrate. Citrate + CoA <=> Acetyl-CoA + H2O + Oxaloacetate (R00351, EC 2.3.3.1). Catalysed by citrate synthase: CS (115618708).
(2) Citrate <=> cis-Aconitate. Citrate <=> cis-Aconitate + H2O (R01325, EC 4.2.1.3). Catalysed by aconitate hydratase: ACO2 (115605027), ACO1 (115619853).
(3) cis-Aconitate <=> Isocitrate. Isocitrate <=> cis-Aconitate + H2O (R01900, EC 4.2.1.3). Catalysed by aconitate hydratase: ACO2, ACO1.
(4) Isocitrate <=> Glyoxylate. Reaction R00479. No gene is listed for this step.
(5) Acetyl-CoA + Glyoxylate => (S)-Malate. Reaction R00472 or R00473 then R10612. No gene is listed for this step.
(6) (S)-Malate <=> Oxaloacetate. (S)-Malate + NAD+ <=> Oxaloacetate + NADH + H+ (R00342, EC 1.1.1.37). Catalysed by malate dehydrogenase: MDH1 (115609252); malate dehydrogenase: MDH2 (115601841).

[Further reactions]
* Obtusifoliol <=> 4alpha-Methyl-5alpha-ergosta-8,14,24(28)-trien-3beta-ol. Obtusifoliol + 3 [Reduced NADPH---hemoprotein reductase] + 3 Oxygen <=> 4alpha-Methyl-5alpha-ergosta-8,14,24(28)-trien-3beta-ol + Formate + 3 [Oxidized NADPH---hemoprotein reductase] + 4 H2O (R05731, EC 1.14.14.154). Catalysed by sterol 14alpha-demethylase: 115612977.
* 4alpha-Methylfecosterol <=> 24-Methylenelophenol (R07484, EC 5.3.3.5). Catalysed by cholestenol Delta-isomerase: 115602855.
* Delta7-Avenasterol <=> 5-Dehydroavenasterol. Delta7-Avenasterol + 2 Ferrocytochrome b5 + Oxygen + 2 H+ <=> 5-Dehydroavenasterol + 2 Ferricytochrome b5 + 2 H2O (R07486, EC 1.14.19.20). Catalysed by Delta7-sterol 5-desaturase: SC5D.
* 5-Dehydroavenasterol <=> Isofucosterol (R07487, EC 1.3.1.21). Catalysed by 7-dehydrocholesterol reductase: DHCR7 (115607411).
* Isofucosterol <=> beta-Sitosterol. Isofucosterol + NADPH + H+ <=> beta-Sitosterol + NADP+ (R07488, EC 1.3.1.-). Catalysed by Delta24-sterol reductase: DHCR24 (115611312).
* 5-Dehydroepisterol <=> 24-Methylenecholesterol (R07492, EC 1.3.1.21). Catalysed by 7-dehydrocholesterol reductase: DHCR7.
* 24-Methylenecholesterol <=> Campesterol. 24-Methylenecholesterol + NADPH + H+ <=> Campesterol + NADP+ (R07493, EC 1.3.1.-). Catalysed by Delta24-sterol reductase: DHCR24.
* OPC8-CoA <=> trans-2-Enoyl-OPC8-CoA. OPC8-CoA + FAD <=> trans-2-Enoyl-OPC8-CoA + FADH2 (R07888, EC 1.3.3.6). Catalysed by acyl-CoA oxidase: ACOX3 (115610399), ACOX1 (115616493).
* 3-Oxo-OPC8-CoA <=> OPC6-CoA. OPC6-CoA + Acetyl-CoA <=> CoA + 3-Oxo-OPC8-CoA (R07891, EC 2.3.1.16). Catalysed by acetyl-CoA acyltransferase 1: ACAA1.
* OPC6-CoA <=> trans-2-Enoyl-OPC6-CoA. OPC6-CoA + FAD <=> trans-2-Enoyl-OPC6-CoA + FADH2 (R07892, EC 1.3.3.6). Catalysed by acyl-CoA oxidase: ACOX3, ACOX1.
* 3-Oxo-OPC6-CoA <=> OPC4-CoA. OPC4-CoA + Acetyl-CoA <=> CoA + 3-Oxo-OPC6-CoA (R07895, EC 2.3.1.16). Catalysed by acetyl-CoA acyltransferase 1: ACAA1.
* OPC4-CoA <=> trans-2-Enoyl-OPC4-CoA. OPC4-CoA + FAD <=> trans-2-Enoyl-OPC4-CoA + FADH2 (R07896, EC 1.3.3.6). Catalysed by acyl-CoA oxidase: ACOX3, ACOX1.
* 3-Oxo-OPC4-CoA <=> (+)-7-Isojasmonic acid CoA. (+)-7-Isojasmonic acid CoA + Acetyl-CoA <=> CoA + 3-Oxo-OPC4-CoA (R07899, EC 2.3.1.16). Catalysed by acetyl-CoA acyltransferase 1: ACAA1.
* 3-Methyl-2-oxobutanoic acid <=> L-Valine. L-Valine + 2-Oxoglutarate <=> 3-Methyl-2-oxobutanoic acid + L-Glutamate (R01214, EC 2.6.1.42). Catalysed by branched-chain amino acid aminotransferase: BCAT1 (115605231).
* (S)-3-Methyl-2-oxopentanoic acid <=> L-Isoleucine. L-Isoleucine + 2-Oxoglutarate <=> (S)-3-Methyl-2-oxopentanoic acid + L-Glutamate (R02199, EC 2.6.1.42). Catalysed by branched-chain amino acid aminotransferase: BCAT1.
* L-Glutamate <=> L-Glutamyl-tRNA(Glu). tRNA(Glu) + L-Glutamate + ATP <=> L-Glutamyl-tRNA(Glu) + Diphosphate + AMP (R05578, EC 6.1.1.17). Catalysed by glutamyl-tRNA synthetase: EARS2 (115607263); bifunctional glutamyl/prolyl-tRNA synthetase: EPRS1 (115613948).
* alpha-D-Sedoheptulopyranose 7-phosphate <=> 2-epi-5-epi-Valiolone. alpha-D-Sedoheptulopyranose 7-phosphate <=> 2-epi-5-epi-Valiolone + Orthophosphate (R10937, EC 4.2.3.152). Catalysed by 2-epi-5-epi-valiolone synthase: 115614837.
* Riboflavin <=> FMN. ATP + Riboflavin <=> ADP + FMN (R00549, EC 2.7.1.26). Catalysed by riboflavin kinase: 115600670, RFK (115619600).
* FMN <=> FAD. ATP + FMN <=> Diphosphate + FAD (R00161, EC 2.7.7.2). Catalysed by FAD synthetase: FLAD1 (115602563).
* 4-Hydroxybenzoate + all-trans-Polyprenyl diphosphate <=> 4-Hydroxy-3-polyprenylbenzoate. all-trans-Polyprenyl diphosphate + 4-Hydroxybenzoate <=> 4-Hydroxy-3-polyprenylbenzoate + Diphosphate (R05000, EC 2.5.1.39). Catalysed by 4-hydroxybenzoate polyprenyltransferase: COQ2 (115610345).
* 2-Methoxy-6-all-trans-polyprenyl-1,4-benzoquinol <=> 5-Methoxy-2-methyl-3-(all-trans-polyprenyl)benzene-1,4-diol. S-Adenosyl-L-methionine + 2-Methoxy-6-all-trans-polyprenyl-1,4-benzoquinol <=> S-Adenosyl-L-homocysteine + 5-Methoxy-2-methyl-3-(all-trans-polyprenyl)benzene-1,4-diol (R09737, EC 2.1.1.201). Catalysed by 2-methoxy-6-polyprenyl-1,4-benzoquinol methylase: COQ5 (115614436).
* 5-Methoxy-2-methyl-3-(all-trans-polyprenyl)benzene-1,4-diol <=> 3-Demethylubiquinol. 5-Methoxy-2-methyl-3-(all-trans-polyprenyl)benzene-1,4-diol + Reduced acceptor + Oxygen <=> 3-Demethylubiquinol + Acceptor + H2O (R12067, EC 1.14.99.60). Catalysed by 3-demethoxyubiquinol 3-hydroxylase: COQ7 (115607377).
* D-Fructose 6-phosphate <=> D-Mannose 6-phosphate. D-Mannose 6-phosphate <=> D-Fructose 6-phosphate (R00772, EC 5.3.1.8). Catalysed by mannose-6-phosphate isomerase: MPI (115613227).
* D-Mannose 6-phosphate <=> D-Mannose 1-phosphate (R01818, EC 5.4.2.8). Catalysed by phosphomannomutase: PMM1 (115605030), PMM2 (115606017).
* D-Mannose 1-phosphate <=> GDP-mannose. GTP + D-Mannose 1-phosphate <=> Diphosphate + GDP-mannose (R00885, EC 2.7.7.13). Catalysed by mannose-1-phosphate guanylyltransferase: GMPPA (115608294), GMPPB (115614524).
* L-Methionine <=> S-Adenosyl-L-methionine. Orthophosphate + Diphosphate + S-Adenosyl-L-methionine <=> ATP + L-Methionine + H2O (R00177, EC 2.5.1.6). Catalysed by S-adenosylmethionine synthetase: MAT2A (115602934), MAT1A (115607972), MAT2B (115615547).
* L-Tryptophan <=> Tryptamine. L-Tryptophan <=> Tryptamine + CO2 (R00685, EC 4.1.1.105, 4.1.1.28). Catalysed by aromatic-L-amino-acid/L-tryptophan decarboxylase: DDC (115615435).
* Amylose <=> Starch (R02110, EC 2.4.1.18). Catalysed by 1,4-alpha-glucan branching enzyme: GBE1 (115601487).
* L-Aspartate <=> beta-Alanine. L-Aspartate <=> beta-Alanine + CO2 (R00489, EC 4.1.1.11, 4.1.1.15). Catalysed by glutamate decarboxylase: GAD2 (115608608), GAD1 (115609088); sulfinoalanine decarboxylase / aspartate 1-decarboxylase: GADL1 (115615531).
* dTDP-glucose <=> dTDP-4-oxo-6-deoxy-D-glucose. dTDP-glucose <=> dTDP-4-oxo-6-deoxy-D-glucose + H2O (R06513, EC 4.2.1.46). Catalysed by dTDP-glucose 4,6-dehydratase: TGDS (115604187).
* Phenylpyruvate <=> L-Phenylalanine. L-Phenylalanine + 2-Oxoglutarate <=> Phenylpyruvate + L-Glutamate (R00694, EC 2.6.1.1, 2.6.1.5). Catalysed by tyrosine aminotransferase: TAT (115618950); aspartate aminotransferase, cytoplasmic: GOT1 (115608020); aspartate aminotransferase, mitochondrial: 115619202, GOT2 (115619485).
* 24-Methylenecholesterol <=> 24-epi-Campesterol. 24-Methylenecholesterol + NADPH + H+ <=> 24-epi-Campesterol + NADP+ (R11096, EC 1.3.1.-). Catalysed by Delta24-sterol reductase: DHCR24.
* trans,trans-Farnesyl diphosphate <=> ditrans,polycis-Polyprenyl diphosphate. trans,trans-Farnesyl diphosphate + n Isopentenyl diphosphate <=> ditrans,polycis-Polyprenyl diphosphate + n Diphosphate (R05556, EC 2.5.1.87). Catalysed by ditrans,polycis-polyprenyl diphosphate synthase: DHDDS (115615517); dehydrodolichyl diphosphate syntase complex subunit NUS1: NUS1 (115609615).
* trans,trans-Farnesyl diphosphate <=> all-trans-Decaprenyl diphosphate. trans,trans-Farnesyl diphosphate + 7 Isopentenyl diphosphate <=> all-trans-Decaprenyl diphosphate + 7 Diphosphate (R09249, EC 2.5.1.91). Catalysed by decaprenyl-diphosphate synthase subunit 1: PDSS1 (115619664); decaprenyl-diphosphate synthase subunit 2: PDSS2 (115609833).
* trans,trans-Farnesyl diphosphate <=> S-Farnesyl protein. trans,trans-Farnesyl diphosphate + Protein-cysteine <=> S-Farnesyl protein + Diphosphate (R09844, EC 2.5.1.58). Catalysed by protein farnesyltransferase subunit beta: 115606970; protein farnesyltransferase/geranylgeranyltransferase type-1 subunit alpha: 115619915.
* S-Farnesyl protein <=> Protein C-terminal S-farnesyl-L-cysteine. S-Farnesyl protein + H2O <=> Protein C-terminal S-farnesyl-L-cysteine + Peptide (R09845, EC 3.4.24.84). Catalysed by STE24 endopeptidase: ZMPSTE24 (115615990); intramembrane prenyl-peptidase: RCE1 (115614681).
* Protein C-terminal S-farnesyl-L-cysteine <=> Protein C-terminal S-farnesyl-L-cysteine methyl ester. S-Adenosyl-L-methionine + Protein C-terminal S-farnesyl-L-cysteine <=> S-Adenosyl-L-homocysteine + Protein C-terminal S-farnesyl-L-cysteine methyl ester (R04496, EC 2.1.1.100). Catalysed by protein-S-isoprenylcysteine O-methyltransferase: ICMT (115617410).
* Farnesylcysteine <=> 2-trans,6-trans-Farnesal. Farnesylcysteine + Oxygen + H2O <=> 2-trans,6-trans-Farnesal + L-Cysteine + Hydrogen peroxide (R09562, EC 1.8.3.5, 1.8.3.6). Catalysed by prenylcysteine oxidase / farnesylcysteine lyase: PCYOX1 (115618367).
* Lanosterol <=> 4,4-Dimethyl-5alpha-cholesta-8,14,24-trien-3beta-ol. Lanosterol + 6 Reduced ferredoxin + 6 H+ + 3 Oxygen <=> 4,4-Dimethyl-5alpha-cholesta-8,14,24-trien-3beta-ol + Formate + 6 Oxidized ferredoxin + 4 H2O (R12323, EC 1.14.15.36). Catalysed by sterol 14alpha-demethylase: 115612977.
* Zymosterol <=> 5alpha-Cholest-8-en-3beta-ol. Zymosterol + NADPH + H+ <=> 5alpha-Cholest-8-en-3beta-ol + NADP+ (R07498, EC 1.3.1.72). Catalysed by Delta24-sterol reductase: DHCR24.
* Acyl-carrier protein + Malonyl-CoA <=> Malonyl-[acyl-carrier protein]. Malonyl-CoA + Acyl-carrier protein <=> CoA + Malonyl-[acyl-carrier protein] (R01626, EC 2.3.1.39). Catalysed by [acyl-carrier-protein] S-malonyltransferase: MCAT (115605531).
* Acetyl-CoA + Oxaloacetate <=> Citrate. ATP + Citrate + CoA <=> ADP + Orthophosphate + Acetyl-CoA + Oxaloacetate (R00352, EC 2.3.3.8). Catalysed by ATP citrate (pro-S)-lyase: ACLY (115617587).
* Acetyl-CoA <=> Malonyl-CoA. ATP + Acetyl-CoA + HCO3- <=> ADP + Orthophosphate + Malonyl-CoA (R00742, EC 6.4.1.2). Catalysed by acetyl-CoA carboxylase / biotin carboxylase 2: ACACB (115614467); acetyl-CoA carboxylase / biotin carboxylase 1: ACACA (115601779).
* Acetaldehyde <=> Acetate. Acetaldehyde + NAD+ + H2O <=> Acetate + NADH + H+ (R00710, EC 1.2.1.3). Catalysed by aldehyde dehydrogenase (NAD+): ALDH3A2 (115602004), ALDH2 (115614760); aldehyde dehydrogenase family 9 member A1: ALDH9A1 (115611874); aldehyde dehydrogenase family 7 member A1: ALDH7A1 (115619661).
* Acetate <=> Acetyl-CoA. ATP + Acetate + CoA <=> AMP + Diphosphate + Acetyl-CoA (R00235, EC 6.2.1.1). Catalysed by acetyl-CoA synthetase: ACSS1 (115613535), ACSS2 (115614970).
* Propanoyl-CoA + Acetyl-CoA <=> 2-Methylacetoacetyl-CoA. Propanoyl-CoA + Acetyl-CoA <=> CoA + 2-Methylacetoacetyl-CoA (R00927, EC 2.3.1.16). Catalysed by acetyl-CoA acyltransferase 2: ACAA2; acetyl-CoA acyltransferase: HADHB; acetyl-CoA acyltransferase 1: ACAA1.
* cis-beta-D-Glucosyl-2-hydroxycinnamate <=> cis-2-Hydroxycinnamate. cis-beta-D-Glucosyl-2-hydroxycinnamate + H2O <=> cis-2-Hydroxycinnamate + D-Glucose (R04998, EC 3.2.1.21). Catalysed by beta-glucosidase: 115615998; beta-glucosidase: 115610783.
* Acetaldehyde <=> Acetate. Acetaldehyde + NADP+ + H2O <=> Acetate + NADPH + H+ (R00711, EC 1.2.1.5). Catalysed by aldehyde dehydrogenase (NAD(P)+): ALDH3B1 (115606958), 115606964.
* Very-long-chain acyl-CoA + Malonyl-CoA <=> Very-long-chain 3-oxoacyl-CoA. Very-long-chain acyl-CoA + Malonyl-CoA <=> Very-long-chain 3-oxoacyl-CoA + CO2 + CoA (R10825, EC 2.3.1.199). Catalysed by elongation of very long chain fatty acids protein 6: ELOVL6 (115610466); elongation of very long chain fatty acids protein 2: ELOVL2 (115606152); elongation of very long chain fatty acids protein 5: ELOVL5 (115609539); elongation of very long chain fatty acids protein 1: ELOVL1 (115611442); elongation of very long chain fatty acids protein 4: ELOVL4 (115609845); elongation of very long chain fatty acids protein 7: ELOVL7 (115601213).
* Malonyl-CoA <=> Dodecanoyl-[acyl-carrier protein]. Malonyl-CoA + Acetyl-CoA <=> Dodecanoyl-[acyl-carrier protein] (R11671). Catalysed by [acyl-carrier-protein] S-malonyltransferase: MCAT.
* 4-Hydroxybenzoate + all-trans-Nonaprenyl diphosphate <=> 3-Nonaprenyl-4-hydroxybenzoate. all-trans-Nonaprenyl diphosphate + 4-Hydroxybenzoate <=> Diphosphate + 3-Nonaprenyl-4-hydroxybenzoate (R07273, EC 2.5.1.39). Catalysed by 4-hydroxybenzoate polyprenyltransferase: COQ2.
* (9Z,12Z,15Z)-Octadecatrienoic acid <=> Stearidonic acid. (9Z,12Z,15Z)-Octadecatrienoic acid + Reduced acceptor + Oxygen <=> Stearidonic acid + Acceptor + 2 H2O (R07861, EC 1.14.19.-). Catalysed by acyl-CoA 6-desaturase (Delta-6 desaturase): 115606141.
* L-Aspartate <=> Oxaloacetate. L-Aspartate + 2-Oxoglutarate <=> Oxaloacetate + L-Glutamate (R00355, EC 2.6.1.1). Catalysed by aspartate aminotransferase, cytoplasmic: GOT1; aspartate aminotransferase, mitochondrial: 115619202, GOT2.
